Lactobacillus rhamnosus strain 186_LRHA (Tjmoutinho/Lactobacillus): Ubiquinone and other terpenoid-quinone biosynthesis
Organism: Lacticaseibacillus rhamnosus
7 reactions and 6 genes.
The model file names no subsystems; reactions are grouped by the subsystem or pathway that their identifiers have in BiGG, VMH, KEGG or MetaCyc, so a group may be only a fragment of its pathway.

1. L-Tyrosine:2-oxoglutarate aminotransferase, EC 2.6.1.1, 2.6.1.5, 2.6.1.57
   2-Oxoglutarate + L-Tyrosine <=> L-Glutamate + p-hydroxyphenylpyruvate  (cytosol)
   Genes: (47715__SBML_DOTeSBML_DOT__peg_._218 or 47715__SBML_DOTeSBML_DOT__peg_._723) or (47715__SBML_DOTeSBML_DOT__peg_._2712 or 47715__SBML_DOTeSBML_DOT__peg_._844) or (47715__SBML_DOTeSBML_DOT__peg_._318 or 47715__SBML_DOTeSBML_DOT__peg_._329)

2. rxn03397_c, EC 2.1.1.201
   S-Adenosyl-L-methionine + 2-Octaprenyl-6-methoxy-1,4-benzoquinone => S-Adenosyl-homocysteine + H+ + 2-Octaprenyl-3-methyl-6-methoxy-1,4-benzoquinone  (cytosol)

3. 2-Octaprenyl-3-methyl-6-methoxy-1,4-benzoquinone ,NADPH2:oxygen oxidoreductase, EC 1.14.13.-
   NADPH + O2 + H+ + 2-Octaprenyl-3-methyl-6-methoxy-1,4-benzoquinone => H2O + NADP + 2-Octaprenyl-3-methyl-5-hydroxy-6-methoxy-1,4-benzoquinone  (cytosol)

4. 3-demethylubiquinone-9 3-o-methyltransferase, EC 2.1.1.64
   S-Adenosyl-L-methionine + 2-Octaprenyl-3-methyl-5-hydroxy-6-methoxy-1,4-benzoquinone => S-Adenosyl-homocysteine + H+ + Ubiquinone-8  (cytosol)

5. all-trans-octaprenyl-diphosphate:4-hydroxybenzoate 3-octaprenyltransferase, EC 2.5.1.-, 2.5.1.39
   4-Hydroxybenzoate + Farnesylfarnesylgeraniol => PPi + H+ + 3-Octaprenyl-4-hydroxybenzoate  (cytosol)

6. 3-octaprenyl-4-hydroxybenzoate carboxy-lyase, EC 4.1.1.-
   H+ + 3-Octaprenyl-4-hydroxybenzoate => CO2 + 2-Octaprenylphenol  (cytosol)

7. S-adenosyl-L-methionine:3-(all-trans-octaprenyl)benzene-1,2-diol 2-O-methyltransferase, EC 2.1.1.222
   S-Adenosyl-L-methionine + 2-Octaprenyl-6-hydroxyphenol => S-Adenosyl-homocysteine + H+ + 2-Octaprenyl-6-methoxyphenol  (cytosol)

Genes: 47715__SBML_DOTeSBML_DOT__peg_._218, 47715__SBML_DOTeSBML_DOT__peg_._723, 47715__SBML_DOTeSBML_DOT__peg_._2712, 47715__SBML_DOTeSBML_DOT__peg_._844, 47715__SBML_DOTeSBML_DOT__peg_._318, 47715__SBML_DOTeSBML_DOT__peg_._329